modelSCE_PH20 (edkerk/pcSecYeastSpecies): Reactions with no subsystem (part 103 of 132)
Organism: Saccharomyces cerevisiae S288C
21264 reactions and 874 genes.

reaction | equation | compartment | EC | gene rule | PMID
r_YJR133W_peptide_translation | 842 H2O + 421 ATP + 421 GTP + 15 Ala-tRNA(Ala) + 10 Arg-tRNA(Arg) + 10 Asn-tRNA(Asn) + 14 Asp-tRNA(Asp) + 2 Cys-tRNA(Cys) + 9 Gln-tRNA(Gln) + 16 Glu-tRNA(Glu) + 13 Gly-tRNA(Gly) + 7 His-tRNA(His) + 22 Ile-tRNA(Ile) + 18 Leu-tRNA(Leu) + 15 Lys-tRNA(Lys) + 8 Met-tRNA(Met) + 4 Phe-tRNA(Phe) + 7 Pro-tRNA(Pro) + 10 Ser-tRNA(Ser) + 10 Thr-tRNA(Thr) + 3 Trp-tRNA(Trp) + 6 Tyr-tRNA(Tyr) + 11 Val-tRNA(Val) -> 842 H+ + 842 phosphate + 421 ADP + 421 GDP + 15 tRNA(Ala) + 10 tRNA(Arg) + 10 tRNA(Asn) + 14 tRNA(Asp) + 2 tRNA(Cys) + 9 tRNA(Gln) + 16 tRNA(Glu) + 13 tRNA(Gly) + 7 tRNA(His) + 22 tRNA(Ile) + 18 tRNA(Leu) + 15 tRNA(Lys) + 8 tRNA(Met) + 4 tRNA(Phe) + 7 tRNA(Pro) + 10 tRNA(Ser) + 10 tRNA(Thr) + 3 tRNA(Trp) + 6 tRNA(Tyr) + 11 tRNA(Val) + YJR133W_peptide | cytoplasm | - | - | -
r_YJR137C_peptide_translation | 5774 H2O + 2887 ATP + 2887 GTP + 88 Ala-tRNA(Ala) + 52 Arg-tRNA(Arg) + 82 Asn-tRNA(Asn) + 97 Asp-tRNA(Asp) + 7 Cys-tRNA(Cys) + 56 Gln-tRNA(Gln) + 97 Glu-tRNA(Glu) + 89 Gly-tRNA(Gly) + 28 His-tRNA(His) + 81 Ile-tRNA(Ile) + 162 Leu-tRNA(Leu) + 102 Lys-tRNA(Lys) + 17 Met-tRNA(Met) + 63 Phe-tRNA(Phe) + 66 Pro-tRNA(Pro) + 118 Ser-tRNA(Ser) + 87 Thr-tRNA(Thr) + 15 Trp-tRNA(Trp) + 51 Tyr-tRNA(Tyr) + 85 Val-tRNA(Val) -> 5774 H+ + 5774 phosphate + 2887 ADP + 2887 GDP + 88 tRNA(Ala) + 52 tRNA(Arg) + 82 tRNA(Asn) + 97 tRNA(Asp) + 7 tRNA(Cys) + 56 tRNA(Gln) + 97 tRNA(Glu) + 89 tRNA(Gly) + 28 tRNA(His) + 81 tRNA(Ile) + 162 tRNA(Leu) + 102 tRNA(Lys) + 17 tRNA(Met) + 63 tRNA(Phe) + 66 tRNA(Pro) + 118 tRNA(Ser) + 87 tRNA(Thr) + 15 tRNA(Trp) + 51 tRNA(Tyr) + 85 tRNA(Val) + YJR137C_peptide | cytoplasm | - | - | -
r_YJR139C_peptide_translation | 1442 H2O + 721 ATP + 721 GTP + 34 Ala-tRNA(Ala) + 8 Arg-tRNA(Arg) + 14 Asn-tRNA(Asn) + 22 Asp-tRNA(Asp) + 7 Gln-tRNA(Gln) + 18 Glu-tRNA(Glu) + 24 Gly-tRNA(Gly) + 3 His-tRNA(His) + 25 Ile-tRNA(Ile) + 32 Leu-tRNA(Leu) + 32 Lys-tRNA(Lys) + 3 Met-tRNA(Met) + 16 Phe-tRNA(Phe) + 15 Pro-tRNA(Pro) + 34 Ser-tRNA(Ser) + 25 Thr-tRNA(Thr) + 2 Trp-tRNA(Trp) + 10 Tyr-tRNA(Tyr) + 36 Val-tRNA(Val) -> 1442 H+ + 1442 phosphate + 721 ADP + 721 GDP + 34 tRNA(Ala) + 8 tRNA(Arg) + 14 tRNA(Asn) + 22 tRNA(Asp) + 7 tRNA(Gln) + 18 tRNA(Glu) + 24 tRNA(Gly) + 3 tRNA(His) + 25 tRNA(Ile) + 32 tRNA(Leu) + 32 tRNA(Lys) + 3 tRNA(Met) + 16 tRNA(Phe) + 15 tRNA(Pro) + 34 tRNA(Ser) + 25 tRNA(Thr) + 2 tRNA(Trp) + 10 tRNA(Tyr) + 36 tRNA(Val) + YJR139C_peptide | cytoplasm | - | - | -
r_YJR143C_peptide_translation | 3054 H2O + 1527 ATP + 1527 GTP + 47 Ala-tRNA(Ala) + 25 Arg-tRNA(Arg) + 25 Asn-tRNA(Asn) + 37 Asp-tRNA(Asp) + 11 Cys-tRNA(Cys) + 22 Gln-tRNA(Gln) + 39 Glu-tRNA(Glu) + 36 Gly-tRNA(Gly) + 27 His-tRNA(His) + 44 Ile-tRNA(Ile) + 74 Leu-tRNA(Leu) + 44 Lys-tRNA(Lys) + 13 Met-tRNA(Met) + 59 Phe-tRNA(Phe) + 41 Pro-tRNA(Pro) + 56 Ser-tRNA(Ser) + 40 Thr-tRNA(Thr) + 23 Trp-tRNA(Trp) + 39 Tyr-tRNA(Tyr) + 61 Val-tRNA(Val) -> 3054 H+ + 3054 phosphate + 1527 ADP + 1527 GDP + 47 tRNA(Ala) + 25 tRNA(Arg) + 25 tRNA(Asn) + 37 tRNA(Asp) + 11 tRNA(Cys) + 22 tRNA(Gln) + 39 tRNA(Glu) + 36 tRNA(Gly) + 27 tRNA(His) + 44 tRNA(Ile) + 74 tRNA(Leu) + 44 tRNA(Lys) + 13 tRNA(Met) + 59 tRNA(Phe) + 41 tRNA(Pro) + 56 tRNA(Ser) + 40 tRNA(Thr) + 23 tRNA(Trp) + 39 tRNA(Tyr) + 61 tRNA(Val) + YJR143C_peptide | cytoplasm | - | - | -
r_YJR148W_peptide_translation | 1510 H2O + 755 ATP + 755 GTP + 27 Ala-tRNA(Ala) + 14 Arg-tRNA(Arg) + 17 Asn-tRNA(Asn) + 14 Asp-tRNA(Asp) + 6 Cys-tRNA(Cys) + 13 Gln-tRNA(Gln) + 27 Glu-tRNA(Glu) + 33 Gly-tRNA(Gly) + 4 His-tRNA(His) + 22 Ile-tRNA(Ile) + 35 Leu-tRNA(Leu) + 27 Lys-tRNA(Lys) + 9 Met-tRNA(Met) + 14 Phe-tRNA(Phe) + 24 Pro-tRNA(Pro) + 18 Ser-tRNA(Ser) + 32 Thr-tRNA(Thr) + 8 Trp-tRNA(Trp) + 13 Tyr-tRNA(Tyr) + 20 Val-tRNA(Val) -> 1510 H+ + 1510 phosphate + 755 ADP + 755 GDP + 27 tRNA(Ala) + 14 tRNA(Arg) + 17 tRNA(Asn) + 14 tRNA(Asp) + 6 tRNA(Cys) + 13 tRNA(Gln) + 27 tRNA(Glu) + 33 tRNA(Gly) + 4 tRNA(His) + 22 tRNA(Ile) + 35 tRNA(Leu) + 27 tRNA(Lys) + 9 tRNA(Met) + 14 tRNA(Phe) + 24 tRNA(Pro) + 18 tRNA(Ser) + 32 tRNA(Thr) + 8 tRNA(Trp) + 13 tRNA(Tyr) + 20 tRNA(Val) + YJR148W_peptide | cytoplasm | - | - | -
r_YJR149W_peptide_translation | 1622 H2O + 811 ATP + 811 GTP + 30 Ala-tRNA(Ala) + 16 Arg-tRNA(Arg) + 23 Asn-tRNA(Asn) + 23 Asp-tRNA(Asp) + 5 Cys-tRNA(Cys) + 20 Gln-tRNA(Gln) + 21 Glu-tRNA(Glu) + 26 Gly-tRNA(Gly) + 6 His-tRNA(His) + 31 Ile-tRNA(Ile) + 32 Leu-tRNA(Leu) + 31 Lys-tRNA(Lys) + 15 Met-tRNA(Met) + 26 Phe-tRNA(Phe) + 15 Pro-tRNA(Pro) + 28 Ser-tRNA(Ser) + 20 Thr-tRNA(Thr) + Trp-tRNA(Trp) + 11 Tyr-tRNA(Tyr) + 25 Val-tRNA(Val) -> 1622 H+ + 1622 phosphate + 811 ADP + 811 GDP + 30 tRNA(Ala) + 16 tRNA(Arg) + 23 tRNA(Asn) + 23 tRNA(Asp) + 5 tRNA(Cys) + 20 tRNA(Gln) + 21 tRNA(Glu) + 26 tRNA(Gly) + 6 tRNA(His) + 31 tRNA(Ile) + 32 tRNA(Leu) + 31 tRNA(Lys) + 15 tRNA(Met) + 26 tRNA(Phe) + 15 tRNA(Pro) + 28 tRNA(Ser) + 20 tRNA(Thr) + tRNA(Trp) + 11 tRNA(Tyr) + 25 tRNA(Val) + YJR149W_peptide | cytoplasm | - | - | -
r_YJR152W_peptide_translation | 2178 H2O + 1089 ATP + 1089 GTP + 49 Ala-tRNA(Ala) + 18 Arg-tRNA(Arg) + 25 Asn-tRNA(Asn) + 18 Asp-tRNA(Asp) + 8 Cys-tRNA(Cys) + 13 Gln-tRNA(Gln) + 27 Glu-tRNA(Glu) + 29 Gly-tRNA(Gly) + 6 His-tRNA(His) + 47 Ile-tRNA(Ile) + 54 Leu-tRNA(Leu) + 34 Lys-tRNA(Lys) + 19 Met-tRNA(Met) + 31 Phe-tRNA(Phe) + 19 Pro-tRNA(Pro) + 45 Ser-tRNA(Ser) + 28 Thr-tRNA(Thr) + 12 Trp-tRNA(Trp) + 23 Tyr-tRNA(Tyr) + 39 Val-tRNA(Val) -> 2178 H+ + 2178 phosphate + 1089 ADP + 1089 GDP + 49 tRNA(Ala) + 18 tRNA(Arg) + 25 tRNA(Asn) + 18 tRNA(Asp) + 8 tRNA(Cys) + 13 tRNA(Gln) + 27 tRNA(Glu) + 29 tRNA(Gly) + 6 tRNA(His) + 47 tRNA(Ile) + 54 tRNA(Leu) + 34 tRNA(Lys) + 19 tRNA(Met) + 31 tRNA(Phe) + 19 tRNA(Pro) + 45 tRNA(Ser) + 28 tRNA(Thr) + 12 tRNA(Trp) + 23 tRNA(Tyr) + 39 tRNA(Val) + YJR152W_peptide | cytoplasm | - | - | -
r_YJR153W_peptide_translation | 1450 H2O + 725 ATP + 725 GTP + 17 Ala-tRNA(Ala) + 5 Arg-tRNA(Arg) + 25 Asn-tRNA(Asn) + 19 Asp-tRNA(Asp) + 9 Cys-tRNA(Cys) + 7 Gln-tRNA(Gln) + 5 Glu-tRNA(Glu) + 46 Gly-tRNA(Gly) + 5 His-tRNA(His) + 31 Ile-tRNA(Ile) + 22 Leu-tRNA(Leu) + 23 Lys-tRNA(Lys) + 4 Met-tRNA(Met) + 9 Phe-tRNA(Phe) + 7 Pro-tRNA(Pro) + 51 Ser-tRNA(Ser) + 36 Thr-tRNA(Thr) + 6 Trp-tRNA(Trp) + 7 Tyr-tRNA(Tyr) + 28 Val-tRNA(Val) -> 1450 H+ + 1450 phosphate + 725 ADP + 725 GDP + 17 tRNA(Ala) + 5 tRNA(Arg) + 25 tRNA(Asn) + 19 tRNA(Asp) + 9 tRNA(Cys) + 7 tRNA(Gln) + 5 tRNA(Glu) + 46 tRNA(Gly) + 5 tRNA(His) + 31 tRNA(Ile) + 22 tRNA(Leu) + 23 tRNA(Lys) + 4 tRNA(Met) + 9 tRNA(Phe) + 7 tRNA(Pro) + 51 tRNA(Ser) + 36 tRNA(Thr) + 6 tRNA(Trp) + 7 tRNA(Tyr) + 28 tRNA(Val) + YJR153W_peptide | cytoplasm | - | - | -
r_YJR155W_peptide_translation | 1158 H2O + 579 ATP + 579 GTP + 20 Ala-tRNA(Ala) + 13 Arg-tRNA(Arg) + 7 Asn-tRNA(Asn) + 17 Asp-tRNA(Asp) + Cys-tRNA(Cys) + 9 Gln-tRNA(Gln) + 18 Glu-tRNA(Glu) + 20 Gly-tRNA(Gly) + 9 His-tRNA(His) + 19 Ile-tRNA(Ile) + 20 Leu-tRNA(Leu) + 26 Lys-tRNA(Lys) + 9 Met-tRNA(Met) + 14 Phe-tRNA(Phe) + 10 Pro-tRNA(Pro) + 22 Ser-tRNA(Ser) + 16 Thr-tRNA(Thr) + 6 Trp-tRNA(Trp) + 10 Tyr-tRNA(Tyr) + 23 Val-tRNA(Val) -> 1158 H+ + 1158 phosphate + 579 ADP + 579 GDP + 20 tRNA(Ala) + 13 tRNA(Arg) + 7 tRNA(Asn) + 17 tRNA(Asp) + tRNA(Cys) + 9 tRNA(Gln) + 18 tRNA(Glu) + 20 tRNA(Gly) + 9 tRNA(His) + 19 tRNA(Ile) + 20 tRNA(Leu) + 26 tRNA(Lys) + 9 tRNA(Met) + 14 tRNA(Phe) + 10 tRNA(Pro) + 22 tRNA(Ser) + 16 tRNA(Thr) + 6 tRNA(Trp) + 10 tRNA(Tyr) + 23 tRNA(Val) + YJR155W_peptide | cytoplasm | - | - | -
r_YJR158W_peptide_translation | 2274 H2O + 1137 ATP + 1137 GTP + 39 Ala-tRNA(Ala) + 17 Arg-tRNA(Arg) + 18 Asn-tRNA(Asn) + 15 Asp-tRNA(Asp) + 14 Cys-tRNA(Cys) + 14 Gln-tRNA(Gln) + 28 Glu-tRNA(Glu) + 52 Gly-tRNA(Gly) + 6 His-tRNA(His) + 42 Ile-tRNA(Ile) + 52 Leu-tRNA(Leu) + 30 Lys-tRNA(Lys) + 17 Met-tRNA(Met) + 42 Phe-tRNA(Phe) + 24 Pro-tRNA(Pro) + 46 Ser-tRNA(Ser) + 27 Thr-tRNA(Thr) + 13 Trp-tRNA(Trp) + 26 Tyr-tRNA(Tyr) + 46 Val-tRNA(Val) -> 2274 H+ + 2274 phosphate + 1137 ADP + 1137 GDP + 39 tRNA(Ala) + 17 tRNA(Arg) + 18 tRNA(Asn) + 15 tRNA(Asp) + 14 tRNA(Cys) + 14 tRNA(Gln) + 28 tRNA(Glu) + 52 tRNA(Gly) + 6 tRNA(His) + 42 tRNA(Ile) + 52 tRNA(Leu) + 30 tRNA(Lys) + 17 tRNA(Met) + 42 tRNA(Phe) + 24 tRNA(Pro) + 46 tRNA(Ser) + 27 tRNA(Thr) + 13 tRNA(Trp) + 26 tRNA(Tyr) + 46 tRNA(Val) + YJR158W_peptide | cytoplasm | - | - | -
r_YJR159W_peptide_translation | 1434 H2O + 717 ATP + 717 GTP + 32 Ala-tRNA(Ala) + 11 Arg-tRNA(Arg) + 13 Asn-tRNA(Asn) + 22 Asp-tRNA(Asp) + 6 Cys-tRNA(Cys) + 8 Gln-tRNA(Gln) + 18 Glu-tRNA(Glu) + 39 Gly-tRNA(Gly) + 8 His-tRNA(His) + 19 Ile-tRNA(Ile) + 20 Leu-tRNA(Leu) + 27 Lys-tRNA(Lys) + 7 Met-tRNA(Met) + 17 Phe-tRNA(Phe) + 17 Pro-tRNA(Pro) + 18 Ser-tRNA(Ser) + 19 Thr-tRNA(Thr) + 14 Tyr-tRNA(Tyr) + 43 Val-tRNA(Val) -> 1434 H+ + 1434 phosphate + 717 ADP + 717 GDP + 32 tRNA(Ala) + 11 tRNA(Arg) + 13 tRNA(Asn) + 22 tRNA(Asp) + 6 tRNA(Cys) + 8 tRNA(Gln) + 18 tRNA(Glu) + 39 tRNA(Gly) + 8 tRNA(His) + 19 tRNA(Ile) + 20 tRNA(Leu) + 27 tRNA(Lys) + 7 tRNA(Met) + 17 tRNA(Phe) + 17 tRNA(Pro) + 18 tRNA(Ser) + 19 tRNA(Thr) + 14 tRNA(Tyr) + 43 tRNA(Val) + YJR159W_peptide | cytoplasm | - | - | -
r_YJR160C_peptide_translation | 2414 H2O + 1207 ATP + 1207 GTP + 46 Ala-tRNA(Ala) + 22 Arg-tRNA(Arg) + 19 Asn-tRNA(Asn) + 25 Asp-tRNA(Asp) + 18 Cys-tRNA(Cys) + 14 Gln-tRNA(Gln) + 32 Glu-tRNA(Glu) + 44 Gly-tRNA(Gly) + 4 His-tRNA(His) + 42 Ile-tRNA(Ile) + 61 Leu-tRNA(Leu) + 40 Lys-tRNA(Lys) + 13 Met-tRNA(Met) + 38 Phe-tRNA(Phe) + 23 Pro-tRNA(Pro) + 50 Ser-tRNA(Ser) + 39 Thr-tRNA(Thr) + 16 Trp-tRNA(Trp) + 24 Tyr-tRNA(Tyr) + 33 Val-tRNA(Val) -> 2414 H+ + 2414 phosphate + 1207 ADP + 1207 GDP + 46 tRNA(Ala) + 22 tRNA(Arg) + 19 tRNA(Asn) + 25 tRNA(Asp) + 18 tRNA(Cys) + 14 tRNA(Gln) + 32 tRNA(Glu) + 44 tRNA(Gly) + 4 tRNA(His) + 42 tRNA(Ile) + 61 tRNA(Leu) + 40 tRNA(Lys) + 13 tRNA(Met) + 38 tRNA(Phe) + 23 tRNA(Pro) + 50 tRNA(Ser) + 39 tRNA(Thr) + 16 tRNA(Trp) + 24 tRNA(Tyr) + 33 tRNA(Val) + YJR160C_peptide | cytoplasm | - | - | -
r_YKL001C_peptide_translation | 814 H2O + 407 ATP + 407 GTP + 16 Ala-tRNA(Ala) + 15 Arg-tRNA(Arg) + 7 Asn-tRNA(Asn) + 12 Asp-tRNA(Asp) + 4 Cys-tRNA(Cys) + 5 Gln-tRNA(Gln) + 18 Glu-tRNA(Glu) + 10 Gly-tRNA(Gly) + 4 His-tRNA(His) + 18 Ile-tRNA(Ile) + 21 Leu-tRNA(Leu) + 17 Lys-tRNA(Lys) + 2 Met-tRNA(Met) + 7 Phe-tRNA(Phe) + 7 Pro-tRNA(Pro) + 13 Ser-tRNA(Ser) + 11 Thr-tRNA(Thr) + 2 Trp-tRNA(Trp) + 7 Tyr-tRNA(Tyr) + 7 Val-tRNA(Val) -> 814 H+ + 814 phosphate + 407 ADP + 407 GDP + 16 tRNA(Ala) + 15 tRNA(Arg) + 7 tRNA(Asn) + 12 tRNA(Asp) + 4 tRNA(Cys) + 5 tRNA(Gln) + 18 tRNA(Glu) + 10 tRNA(Gly) + 4 tRNA(His) + 18 tRNA(Ile) + 21 tRNA(Leu) + 17 tRNA(Lys) + 2 tRNA(Met) + 7 tRNA(Phe) + 7 tRNA(Pro) + 13 tRNA(Ser) + 11 tRNA(Thr) + 2 tRNA(Trp) + 7 tRNA(Tyr) + 7 tRNA(Val) + YKL001C_peptide | cytoplasm | - | - | -
r_YKL004W_peptide_translation | 1610 H2O + 805 ATP + 805 GTP + 29 Ala-tRNA(Ala) + 8 Arg-tRNA(Arg) + 14 Asn-tRNA(Asn) + 20 Asp-tRNA(Asp) + 7 Cys-tRNA(Cys) + 7 Gln-tRNA(Gln) + 8 Glu-tRNA(Glu) + 19 Gly-tRNA(Gly) + 9 His-tRNA(His) + 25 Ile-tRNA(Ile) + 47 Leu-tRNA(Leu) + 13 Lys-tRNA(Lys) + 11 Met-tRNA(Met) + 36 Phe-tRNA(Phe) + 29 Pro-tRNA(Pro) + 39 Ser-tRNA(Ser) + 25 Thr-tRNA(Thr) + 10 Trp-tRNA(Trp) + 22 Tyr-tRNA(Tyr) + 24 Val-tRNA(Val) -> 1610 H+ + 1610 phosphate + 805 ADP + 805 GDP + 29 tRNA(Ala) + 8 tRNA(Arg) + 14 tRNA(Asn) + 20 tRNA(Asp) + 7 tRNA(Cys) + 7 tRNA(Gln) + 8 tRNA(Glu) + 19 tRNA(Gly) + 9 tRNA(His) + 25 tRNA(Ile) + 47 tRNA(Leu) + 13 tRNA(Lys) + 11 tRNA(Met) + 36 tRNA(Phe) + 29 tRNA(Pro) + 39 tRNA(Ser) + 25 tRNA(Thr) + 10 tRNA(Trp) + 22 tRNA(Tyr) + 24 tRNA(Val) + YKL004W_peptide | cytoplasm | - | - | -
r_YKL008C_peptide_translation | 1678 H2O + 839 ATP + 839 GTP + 21 Ala-tRNA(Ala) + 23 Arg-tRNA(Arg) + 16 Asn-tRNA(Asn) + 20 Asp-tRNA(Asp) + 4 Cys-tRNA(Cys) + 11 Gln-tRNA(Gln) + 13 Glu-tRNA(Glu) + 16 Gly-tRNA(Gly) + 10 His-tRNA(His) + 33 Ile-tRNA(Ile) + 43 Leu-tRNA(Leu) + 25 Lys-tRNA(Lys) + 13 Met-tRNA(Met) + 35 Phe-tRNA(Phe) + 14 Pro-tRNA(Pro) + 34 Ser-tRNA(Ser) + 30 Thr-tRNA(Thr) + 10 Trp-tRNA(Trp) + 23 Tyr-tRNA(Tyr) + 25 Val-tRNA(Val) -> 1678 H+ + 1678 phosphate + 839 ADP + 839 GDP + 21 tRNA(Ala) + 23 tRNA(Arg) + 16 tRNA(Asn) + 20 tRNA(Asp) + 4 tRNA(Cys) + 11 tRNA(Gln) + 13 tRNA(Glu) + 16 tRNA(Gly) + 10 tRNA(His) + 33 tRNA(Ile) + 43 tRNA(Leu) + 25 tRNA(Lys) + 13 tRNA(Met) + 35 tRNA(Phe) + 14 tRNA(Pro) + 34 tRNA(Ser) + 30 tRNA(Thr) + 10 tRNA(Trp) + 23 tRNA(Tyr) + 25 tRNA(Val) + YKL008C_peptide | cytoplasm | - | - | -
r_YKL016C_peptide_translation | 702 H2O + 351 ATP + 351 GTP + 11 Ala-tRNA(Ala) + 7 Arg-tRNA(Arg) + 7 Asn-tRNA(Asn) + 13 Asp-tRNA(Asp) + 9 Gln-tRNA(Gln) + 13 Glu-tRNA(Glu) + 4 Gly-tRNA(Gly) + 2 His-tRNA(His) + 9 Ile-tRNA(Ile) + 16 Leu-tRNA(Leu) + 22 Lys-tRNA(Lys) + 5 Met-tRNA(Met) + 5 Phe-tRNA(Phe) + 5 Pro-tRNA(Pro) + 18 Ser-tRNA(Ser) + 10 Thr-tRNA(Thr) + 2 Trp-tRNA(Trp) + 4 Tyr-tRNA(Tyr) + 13 Val-tRNA(Val) -> 702 H+ + 702 phosphate + 351 ADP + 351 GDP + 11 tRNA(Ala) + 7 tRNA(Arg) + 7 tRNA(Asn) + 13 tRNA(Asp) + 9 tRNA(Gln) + 13 tRNA(Glu) + 4 tRNA(Gly) + 2 tRNA(His) + 9 tRNA(Ile) + 16 tRNA(Leu) + 22 tRNA(Lys) + 5 tRNA(Met) + 5 tRNA(Phe) + 5 tRNA(Pro) + 18 tRNA(Ser) + 10 tRNA(Thr) + 2 tRNA(Trp) + 4 tRNA(Tyr) + 13 tRNA(Val) + YKL016C_peptide | cytoplasm | - | - | -
r_YKL019W_peptide_translation | 1270 H2O + 635 ATP + 635 GTP + 18 Ala-tRNA(Ala) + 14 Arg-tRNA(Arg) + 17 Asn-tRNA(Asn) + 26 Asp-tRNA(Asp) + 4 Cys-tRNA(Cys) + 10 Gln-tRNA(Gln) + 21 Glu-tRNA(Glu) + 5 Gly-tRNA(Gly) + 9 His-tRNA(His) + 22 Ile-tRNA(Ile) + 39 Leu-tRNA(Leu) + 17 Lys-tRNA(Lys) + 9 Met-tRNA(Met) + 13 Phe-tRNA(Phe) + 15 Pro-tRNA(Pro) + 22 Ser-tRNA(Ser) + 12 Thr-tRNA(Thr) + 11 Trp-tRNA(Trp) + 19 Tyr-tRNA(Tyr) + 14 Val-tRNA(Val) -> 1270 H+ + 1270 phosphate + 635 ADP + 635 GDP + 18 tRNA(Ala) + 14 tRNA(Arg) + 17 tRNA(Asn) + 26 tRNA(Asp) + 4 tRNA(Cys) + 10 tRNA(Gln) + 21 tRNA(Glu) + 5 tRNA(Gly) + 9 tRNA(His) + 22 tRNA(Ile) + 39 tRNA(Leu) + 17 tRNA(Lys) + 9 tRNA(Met) + 13 tRNA(Phe) + 15 tRNA(Pro) + 22 tRNA(Ser) + 12 tRNA(Thr) + 11 tRNA(Trp) + 19 tRNA(Tyr) + 14 tRNA(Val) + YKL019W_peptide | cytoplasm | - | - | -
r_YKL024C_peptide_translation | 822 H2O + 411 ATP + 411 GTP + 12 Ala-tRNA(Ala) + 13 Arg-tRNA(Arg) + 6 Asn-tRNA(Asn) + 16 Asp-tRNA(Asp) + 4 Cys-tRNA(Cys) + 9 Gln-tRNA(Gln) + 15 Glu-tRNA(Glu) + 13 Gly-tRNA(Gly) + 2 His-tRNA(His) + 15 Ile-tRNA(Ile) + 15 Leu-tRNA(Leu) + 17 Lys-tRNA(Lys) + 5 Met-tRNA(Met) + 12 Phe-tRNA(Phe) + 7 Pro-tRNA(Pro) + 16 Ser-tRNA(Ser) + 9 Thr-tRNA(Thr) + 4 Tyr-tRNA(Tyr) + 15 Val-tRNA(Val) -> 822 H+ + 822 phosphate + 411 ADP + 411 GDP + 12 tRNA(Ala) + 13 tRNA(Arg) + 6 tRNA(Asn) + 16 tRNA(Asp) + 4 tRNA(Cys) + 9 tRNA(Gln) + 15 tRNA(Glu) + 13 tRNA(Gly) + 2 tRNA(His) + 15 tRNA(Ile) + 15 tRNA(Leu) + 17 tRNA(Lys) + 5 tRNA(Met) + 12 tRNA(Phe) + 7 tRNA(Pro) + 16 tRNA(Ser) + 9 tRNA(Thr) + 4 tRNA(Tyr) + 15 tRNA(Val) + YKL024C_peptide | cytoplasm | - | - | -
r_YKL026C_peptide_translation | 674 H2O + 337 ATP + 337 GTP + 3 Ala-tRNA(Ala) + 5 Arg-tRNA(Arg) + 12 Asn-tRNA(Asn) + 5 Asp-tRNA(Asp) + 6 Cys-tRNA(Cys) + 9 Gln-tRNA(Gln) + 14 Glu-tRNA(Glu) + 9 Gly-tRNA(Gly) + 3 His-tRNA(His) + 11 Ile-tRNA(Ile) + 11 Leu-tRNA(Leu) + 18 Lys-tRNA(Lys) + 4 Met-tRNA(Met) + 14 Phe-tRNA(Phe) + 11 Pro-tRNA(Pro) + 9 Ser-tRNA(Ser) + 3 Thr-tRNA(Thr) + Trp-tRNA(Trp) + 7 Tyr-tRNA(Tyr) + 13 Val-tRNA(Val) -> 674 H+ + 674 phosphate + 337 ADP + 337 GDP + 3 tRNA(Ala) + 5 tRNA(Arg) + 12 tRNA(Asn) + 5 tRNA(Asp) + 6 tRNA(Cys) + 9 tRNA(Gln) + 14 tRNA(Glu) + 9 tRNA(Gly) + 3 tRNA(His) + 11 tRNA(Ile) + 11 tRNA(Leu) + 18 tRNA(Lys) + 4 tRNA(Met) + 14 tRNA(Phe) + 11 tRNA(Pro) + 9 tRNA(Ser) + 3 tRNA(Thr) + tRNA(Trp) + 7 tRNA(Tyr) + 13 tRNA(Val) + YKL026C_peptide | cytoplasm | - | - | -
r_YKL029C_peptide_translation | 2682 H2O + 1341 ATP + 1341 GTP + 55 Ala-tRNA(Ala) + 45 Arg-tRNA(Arg) + 28 Asn-tRNA(Asn) + 35 Asp-tRNA(Asp) + 9 Cys-tRNA(Cys) + 26 Gln-tRNA(Gln) + 42 Glu-tRNA(Glu) + 43 Gly-tRNA(Gly) + 17 His-tRNA(His) + 37 Ile-tRNA(Ile) + 65 Leu-tRNA(Leu) + 36 Lys-tRNA(Lys) + 13 Met-tRNA(Met) + 22 Phe-tRNA(Phe) + 39 Pro-tRNA(Pro) + 41 Ser-tRNA(Ser) + 45 Thr-tRNA(Thr) + 5 Trp-tRNA(Trp) + 20 Tyr-tRNA(Tyr) + 47 Val-tRNA(Val) -> 2682 H+ + 2682 phosphate + 1341 ADP + 1341 GDP + 55 tRNA(Ala) + 45 tRNA(Arg) + 28 tRNA(Asn) + 35 tRNA(Asp) + 9 tRNA(Cys) + 26 tRNA(Gln) + 42 tRNA(Glu) + 43 tRNA(Gly) + 17 tRNA(His) + 37 tRNA(Ile) + 65 tRNA(Leu) + 36 tRNA(Lys) + 13 tRNA(Met) + 22 tRNA(Phe) + 39 tRNA(Pro) + 41 tRNA(Ser) + 45 tRNA(Thr) + 5 tRNA(Trp) + 20 tRNA(Tyr) + 47 tRNA(Val) + YKL029C_peptide | cytoplasm | - | - | -
r_YKL035W_peptide_translation | 2002 H2O + 1001 ATP + 1001 GTP + 23 Ala-tRNA(Ala) + 26 Arg-tRNA(Arg) + 33 Asn-tRNA(Asn) + 31 Asp-tRNA(Asp) + 4 Cys-tRNA(Cys) + 12 Gln-tRNA(Gln) + 31 Glu-tRNA(Glu) + 30 Gly-tRNA(Gly) + 16 His-tRNA(His) + 34 Ile-tRNA(Ile) + 57 Leu-tRNA(Leu) + 35 Lys-tRNA(Lys) + 8 Met-tRNA(Met) + 21 Phe-tRNA(Phe) + 21 Pro-tRNA(Pro) + 39 Ser-tRNA(Ser) + 29 Thr-tRNA(Thr) + 3 Trp-tRNA(Trp) + 11 Tyr-tRNA(Tyr) + 36 Val-tRNA(Val) -> 2002 H+ + 2002 phosphate + 1001 ADP + 1001 GDP + 23 tRNA(Ala) + 26 tRNA(Arg) + 33 tRNA(Asn) + 31 tRNA(Asp) + 4 tRNA(Cys) + 12 tRNA(Gln) + 31 tRNA(Glu) + 30 tRNA(Gly) + 16 tRNA(His) + 34 tRNA(Ile) + 57 tRNA(Leu) + 35 tRNA(Lys) + 8 tRNA(Met) + 21 tRNA(Phe) + 21 tRNA(Pro) + 39 tRNA(Ser) + 29 tRNA(Thr) + 3 tRNA(Trp) + 11 tRNA(Tyr) + 36 tRNA(Val) + YKL035W_peptide | cytoplasm | - | - | -
r_YKL055C_peptide_translation | 1118 H2O + 559 ATP + 559 GTP + 20 Ala-tRNA(Ala) + 16 Arg-tRNA(Arg) + 11 Asn-tRNA(Asn) + 8 Asp-tRNA(Asp) + 7 Cys-tRNA(Cys) + 13 Gln-tRNA(Gln) + 17 Glu-tRNA(Glu) + 16 Gly-tRNA(Gly) + 3 His-tRNA(His) + 23 Ile-tRNA(Ile) + 22 Leu-tRNA(Leu) + 17 Lys-tRNA(Lys) + 11 Met-tRNA(Met) + 7 Phe-tRNA(Phe) + 13 Pro-tRNA(Pro) + 27 Ser-tRNA(Ser) + 19 Thr-tRNA(Thr) + 5 Trp-tRNA(Trp) + 11 Tyr-tRNA(Tyr) + 13 Val-tRNA(Val) -> 1118 H+ + 1118 phosphate + 559 ADP + 559 GDP + 20 tRNA(Ala) + 16 tRNA(Arg) + 11 tRNA(Asn) + 8 tRNA(Asp) + 7 tRNA(Cys) + 13 tRNA(Gln) + 17 tRNA(Glu) + 16 tRNA(Gly) + 3 tRNA(His) + 23 tRNA(Ile) + 22 tRNA(Leu) + 17 tRNA(Lys) + 11 tRNA(Met) + 7 tRNA(Phe) + 13 tRNA(Pro) + 27 tRNA(Ser) + 19 tRNA(Thr) + 5 tRNA(Trp) + 11 tRNA(Tyr) + 13 tRNA(Val) + YKL055C_peptide | cytoplasm | - | - | -
r_YKL060C_peptide_translation | 1442 H2O + 721 ATP + 721 GTP + 33 Ala-tRNA(Ala) + 10 Arg-tRNA(Arg) + 18 Asn-tRNA(Asn) + 18 Asp-tRNA(Asp) + 5 Cys-tRNA(Cys) + 9 Gln-tRNA(Gln) + 31 Glu-tRNA(Glu) + 30 Gly-tRNA(Gly) + 12 His-tRNA(His) + 23 Ile-tRNA(Ile) + 24 Leu-tRNA(Leu) + 27 Lys-tRNA(Lys) + 9 Met-tRNA(Met) + 15 Phe-tRNA(Phe) + 16 Pro-tRNA(Pro) + 20 Ser-tRNA(Ser) + 20 Thr-tRNA(Thr) + 3 Trp-tRNA(Trp) + 15 Tyr-tRNA(Tyr) + 22 Val-tRNA(Val) -> 1442 H+ + 1442 phosphate + 721 ADP + 721 GDP + 33 tRNA(Ala) + 10 tRNA(Arg) + 18 tRNA(Asn) + 18 tRNA(Asp) + 5 tRNA(Cys) + 9 tRNA(Gln) + 31 tRNA(Glu) + 30 tRNA(Gly) + 12 tRNA(His) + 23 tRNA(Ile) + 24 tRNA(Leu) + 27 tRNA(Lys) + 9 tRNA(Met) + 15 tRNA(Phe) + 16 tRNA(Pro) + 20 tRNA(Ser) + 20 tRNA(Thr) + 3 tRNA(Trp) + 15 tRNA(Tyr) + 22 tRNA(Val) + YKL060C_peptide | cytoplasm | - | - | -
r_YKL067W_peptide_translation | 618 H2O + 309 ATP + 309 GTP + 9 Ala-tRNA(Ala) + 8 Arg-tRNA(Arg) + 4 Asn-tRNA(Asn) + 9 Asp-tRNA(Asp) + Cys-tRNA(Cys) + 6 Gln-tRNA(Gln) + 11 Glu-tRNA(Glu) + 14 Gly-tRNA(Gly) + 3 His-tRNA(His) + 9 Ile-tRNA(Ile) + 12 Leu-tRNA(Leu) + 14 Lys-tRNA(Lys) + 4 Met-tRNA(Met) + 7 Phe-tRNA(Phe) + 6 Pro-tRNA(Pro) + 11 Ser-tRNA(Ser) + 6 Thr-tRNA(Thr) + 4 Trp-tRNA(Trp) + 3 Tyr-tRNA(Tyr) + 13 Val-tRNA(Val) -> 618 H+ + 618 phosphate + 309 ADP + 309 GDP + 9 tRNA(Ala) + 8 tRNA(Arg) + 4 tRNA(Asn) + 9 tRNA(Asp) + tRNA(Cys) + 6 tRNA(Gln) + 11 tRNA(Glu) + 14 tRNA(Gly) + 3 tRNA(His) + 9 tRNA(Ile) + 12 tRNA(Leu) + 14 tRNA(Lys) + 4 tRNA(Met) + 7 tRNA(Phe) + 6 tRNA(Pro) + 11 tRNA(Ser) + 6 tRNA(Thr) + 4 tRNA(Trp) + 3 tRNA(Tyr) + 13 tRNA(Val) + YKL067W_peptide | cytoplasm | - | - | -
r_YKL069W_peptide_translation | 726 H2O + 363 ATP + 363 GTP + 11 Ala-tRNA(Ala) + 11 Asn-tRNA(Asn) + 11 Asp-tRNA(Asp) + 6 Cys-tRNA(Cys) + 7 Gln-tRNA(Gln) + 12 Glu-tRNA(Glu) + 15 Gly-tRNA(Gly) + 6 His-tRNA(His) + 13 Ile-tRNA(Ile) + 16 Leu-tRNA(Leu) + 13 Lys-tRNA(Lys) + 3 Met-tRNA(Met) + 7 Phe-tRNA(Phe) + 4 Pro-tRNA(Pro) + 15 Ser-tRNA(Ser) + 8 Thr-tRNA(Thr) + 3 Trp-tRNA(Trp) + 6 Tyr-tRNA(Tyr) + 14 Val-tRNA(Val) -> 726 H+ + 726 phosphate + 363 ADP + 363 GDP + 11 tRNA(Ala) + 11 tRNA(Asn) + 11 tRNA(Asp) + 6 tRNA(Cys) + 7 tRNA(Gln) + 12 tRNA(Glu) + 15 tRNA(Gly) + 6 tRNA(His) + 13 tRNA(Ile) + 16 tRNA(Leu) + 13 tRNA(Lys) + 3 tRNA(Met) + 7 tRNA(Phe) + 4 tRNA(Pro) + 15 tRNA(Ser) + 8 tRNA(Thr) + 3 tRNA(Trp) + 6 tRNA(Tyr) + 14 tRNA(Val) + YKL069W_peptide | cytoplasm | - | - | -
r_YKL080W_peptide_translation | 1574 H2O + 787 ATP + 787 GTP + 31 Ala-tRNA(Ala) + 12 Arg-tRNA(Arg) + 24 Asn-tRNA(Asn) + 21 Asp-tRNA(Asp) + Cys-tRNA(Cys) + 13 Gln-tRNA(Gln) + 28 Glu-tRNA(Glu) + 13 Gly-tRNA(Gly) + 7 His-tRNA(His) + 28 Ile-tRNA(Ile) + 40 Leu-tRNA(Leu) + 34 Lys-tRNA(Lys) + 5 Met-tRNA(Met) + 21 Phe-tRNA(Phe) + 16 Pro-tRNA(Pro) + 32 Ser-tRNA(Ser) + 22 Thr-tRNA(Thr) + 3 Trp-tRNA(Trp) + 14 Tyr-tRNA(Tyr) + 28 Val-tRNA(Val) -> 1574 H+ + 1574 phosphate + 787 ADP + 787 GDP + 31 tRNA(Ala) + 12 tRNA(Arg) + 24 tRNA(Asn) + 21 tRNA(Asp) + tRNA(Cys) + 13 tRNA(Gln) + 28 tRNA(Glu) + 13 tRNA(Gly) + 7 tRNA(His) + 28 tRNA(Ile) + 40 tRNA(Leu) + 34 tRNA(Lys) + 5 tRNA(Met) + 21 tRNA(Phe) + 16 tRNA(Pro) + 32 tRNA(Ser) + 22 tRNA(Thr) + 3 tRNA(Trp) + 14 tRNA(Tyr) + 28 tRNA(Val) + YKL080W_peptide | cytoplasm | - | - | -
r_YKL085W_peptide_translation | 1342 H2O + 671 ATP + 671 GTP + 30 Ala-tRNA(Ala) + 12 Arg-tRNA(Arg) + 18 Asn-tRNA(Asn) + 17 Asp-tRNA(Asp) + Cys-tRNA(Cys) + 6 Gln-tRNA(Gln) + 20 Glu-tRNA(Glu) + 28 Gly-tRNA(Gly) + 8 His-tRNA(His) + 23 Ile-tRNA(Ile) + 30 Leu-tRNA(Leu) + 27 Lys-tRNA(Lys) + 7 Met-tRNA(Met) + 13 Phe-tRNA(Phe) + 19 Pro-tRNA(Pro) + 25 Ser-tRNA(Ser) + 19 Thr-tRNA(Thr) + 3 Tyr-tRNA(Tyr) + 29 Val-tRNA(Val) -> 1342 H+ + 1342 phosphate + 671 ADP + 671 GDP + 30 tRNA(Ala) + 12 tRNA(Arg) + 18 tRNA(Asn) + 17 tRNA(Asp) + tRNA(Cys) + 6 tRNA(Gln) + 20 tRNA(Glu) + 28 tRNA(Gly) + 8 tRNA(His) + 23 tRNA(Ile) + 30 tRNA(Leu) + 27 tRNA(Lys) + 7 tRNA(Met) + 13 tRNA(Phe) + 19 tRNA(Pro) + 25 tRNA(Ser) + 19 tRNA(Thr) + 3 tRNA(Tyr) + 29 tRNA(Val) + YKL085W_peptide | cytoplasm | - | - | -
r_YKL087C_peptide_translation | 902 H2O + 451 ATP + 451 GTP + 9 Ala-tRNA(Ala) + 13 Arg-tRNA(Arg) + 15 Asn-tRNA(Asn) + 19 Asp-tRNA(Asp) + 4 Cys-tRNA(Cys) + 11 Gln-tRNA(Gln) + 13 Glu-tRNA(Glu) + 12 Gly-tRNA(Gly) + 6 His-tRNA(His) + 9 Ile-tRNA(Ile) + 15 Leu-tRNA(Leu) + 18 Lys-tRNA(Lys) + 6 Met-tRNA(Met) + 9 Phe-tRNA(Phe) + 13 Pro-tRNA(Pro) + 17 Ser-tRNA(Ser) + 11 Thr-tRNA(Thr) + 8 Trp-tRNA(Trp) + 7 Tyr-tRNA(Tyr) + 10 Val-tRNA(Val) -> 902 H+ + 902 phosphate + 451 ADP + 451 GDP + 9 tRNA(Ala) + 13 tRNA(Arg) + 15 tRNA(Asn) + 19 tRNA(Asp) + 4 tRNA(Cys) + 11 tRNA(Gln) + 13 tRNA(Glu) + 12 tRNA(Gly) + 6 tRNA(His) + 9 tRNA(Ile) + 15 tRNA(Leu) + 18 tRNA(Lys) + 6 tRNA(Met) + 9 tRNA(Phe) + 13 tRNA(Pro) + 17 tRNA(Ser) + 11 tRNA(Thr) + 8 tRNA(Trp) + 7 tRNA(Tyr) + 10 tRNA(Val) + YKL087C_peptide | cytoplasm | - | - | -
r_YKL088W_peptide_translation | 2290 H2O + 1145 ATP + 1145 GTP + 29 Ala-tRNA(Ala) + 24 Arg-tRNA(Arg) + 43 Asn-tRNA(Asn) + 41 Asp-tRNA(Asp) + 2 Cys-tRNA(Cys) + 41 Gln-tRNA(Gln) + 62 Glu-tRNA(Glu) + 20 Gly-tRNA(Gly) + 13 His-tRNA(His) + 39 Ile-tRNA(Ile) + 35 Leu-tRNA(Leu) + 46 Lys-tRNA(Lys) + 13 Met-tRNA(Met) + 18 Phe-tRNA(Phe) + 26 Pro-tRNA(Pro) + 44 Ser-tRNA(Ser) + 33 Thr-tRNA(Thr) + 5 Trp-tRNA(Trp) + 8 Tyr-tRNA(Tyr) + 30 Val-tRNA(Val) -> 2290 H+ + 2290 phosphate + 1145 ADP + 1145 GDP + 29 tRNA(Ala) + 24 tRNA(Arg) + 43 tRNA(Asn) + 41 tRNA(Asp) + 2 tRNA(Cys) + 41 tRNA(Gln) + 62 tRNA(Glu) + 20 tRNA(Gly) + 13 tRNA(His) + 39 tRNA(Ile) + 35 tRNA(Leu) + 46 tRNA(Lys) + 13 tRNA(Met) + 18 tRNA(Phe) + 26 tRNA(Pro) + 44 tRNA(Ser) + 33 tRNA(Thr) + 5 tRNA(Trp) + 8 tRNA(Tyr) + 30 tRNA(Val) + YKL088W_peptide | cytoplasm | - | - | -
r_YKL094W_peptide_translation | 1258 H2O + 629 ATP + 629 GTP + 14 Ala-tRNA(Ala) + 11 Arg-tRNA(Arg) + 16 Asn-tRNA(Asn) + 19 Asp-tRNA(Asp) + 4 Cys-tRNA(Cys) + 13 Gln-tRNA(Gln) + 15 Glu-tRNA(Glu) + 28 Gly-tRNA(Gly) + 12 His-tRNA(His) + 19 Ile-tRNA(Ile) + 24 Leu-tRNA(Leu) + 26 Lys-tRNA(Lys) + 11 Met-tRNA(Met) + 19 Phe-tRNA(Phe) + 18 Pro-tRNA(Pro) + 16 Ser-tRNA(Ser) + 17 Thr-tRNA(Thr) + 3 Trp-tRNA(Trp) + 15 Tyr-tRNA(Tyr) + 14 Val-tRNA(Val) -> 1258 H+ + 1258 phosphate + 629 ADP + 629 GDP + 14 tRNA(Ala) + 11 tRNA(Arg) + 16 tRNA(Asn) + 19 tRNA(Asp) + 4 tRNA(Cys) + 13 tRNA(Gln) + 15 tRNA(Glu) + 28 tRNA(Gly) + 12 tRNA(His) + 19 tRNA(Ile) + 24 tRNA(Leu) + 26 tRNA(Lys) + 11 tRNA(Met) + 19 tRNA(Phe) + 18 tRNA(Pro) + 16 tRNA(Ser) + 17 tRNA(Thr) + 3 tRNA(Trp) + 15 tRNA(Tyr) + 14 tRNA(Val) + YKL094W_peptide | cytoplasm | - | - | -
r_YKL103C_peptide_translation | 2062 H2O + 1031 ATP + 1031 GTP + 31 Ala-tRNA(Ala) + 18 Arg-tRNA(Arg) + 28 Asn-tRNA(Asn) + 31 Asp-tRNA(Asp) + 5 Cys-tRNA(Cys) + 14 Gln-tRNA(Gln) + 39 Glu-tRNA(Glu) + 44 Gly-tRNA(Gly) + 14 His-tRNA(His) + 31 Ile-tRNA(Ile) + 50 Leu-tRNA(Leu) + 38 Lys-tRNA(Lys) + 7 Met-tRNA(Met) + 26 Phe-tRNA(Phe) + 24 Pro-tRNA(Pro) + 33 Ser-tRNA(Ser) + 28 Thr-tRNA(Thr) + 6 Trp-tRNA(Trp) + 15 Tyr-tRNA(Tyr) + 33 Val-tRNA(Val) -> 2062 H+ + 2062 phosphate + 1031 ADP + 1031 GDP + 31 tRNA(Ala) + 18 tRNA(Arg) + 28 tRNA(Asn) + 31 tRNA(Asp) + 5 tRNA(Cys) + 14 tRNA(Gln) + 39 tRNA(Glu) + 44 tRNA(Gly) + 14 tRNA(His) + 31 tRNA(Ile) + 50 tRNA(Leu) + 38 tRNA(Lys) + 7 tRNA(Met) + 26 tRNA(Phe) + 24 tRNA(Pro) + 33 tRNA(Ser) + 28 tRNA(Thr) + 6 tRNA(Trp) + 15 tRNA(Tyr) + 33 tRNA(Val) + YKL103C_peptide | cytoplasm | - | - | -
r_YKL104C_peptide_translation | 2874 H2O + 1437 ATP + 1437 GTP + 45 Ala-tRNA(Ala) + 36 Arg-tRNA(Arg) + 30 Asn-tRNA(Asn) + 40 Asp-tRNA(Asp) + 16 Cys-tRNA(Cys) + 27 Gln-tRNA(Gln) + 53 Glu-tRNA(Glu) + 48 Gly-tRNA(Gly) + 21 His-tRNA(His) + 53 Ile-tRNA(Ile) + 76 Leu-tRNA(Leu) + 45 Lys-tRNA(Lys) + 12 Met-tRNA(Met) + 27 Phe-tRNA(Phe) + 27 Pro-tRNA(Pro) + 51 Ser-tRNA(Ser) + 34 Thr-tRNA(Thr) + 4 Trp-tRNA(Trp) + 21 Tyr-tRNA(Tyr) + 52 Val-tRNA(Val) -> 2874 H+ + 2874 phosphate + 1437 ADP + 1437 GDP + 45 tRNA(Ala) + 36 tRNA(Arg) + 30 tRNA(Asn) + 40 tRNA(Asp) + 16 tRNA(Cys) + 27 tRNA(Gln) + 53 tRNA(Glu) + 48 tRNA(Gly) + 21 tRNA(His) + 53 tRNA(Ile) + 76 tRNA(Leu) + 45 tRNA(Lys) + 12 tRNA(Met) + 27 tRNA(Phe) + 27 tRNA(Pro) + 51 tRNA(Ser) + 34 tRNA(Thr) + 4 tRNA(Trp) + 21 tRNA(Tyr) + 52 tRNA(Val) + YKL104C_peptide | cytoplasm | - | - | -
r_YKL106W_peptide_translation | 1810 H2O + 905 ATP + 905 GTP + 20 Ala-tRNA(Ala) + 18 Arg-tRNA(Arg) + 34 Asn-tRNA(Asn) + 23 Asp-tRNA(Asp) + 8 Cys-tRNA(Cys) + 24 Gln-tRNA(Gln) + 18 Glu-tRNA(Glu) + 27 Gly-tRNA(Gly) + 9 His-tRNA(His) + 24 Ile-tRNA(Ile) + 47 Leu-tRNA(Leu) + 34 Lys-tRNA(Lys) + 11 Met-tRNA(Met) + 24 Phe-tRNA(Phe) + 22 Pro-tRNA(Pro) + 32 Ser-tRNA(Ser) + 17 Thr-tRNA(Thr) + 9 Trp-tRNA(Trp) + 22 Tyr-tRNA(Tyr) + 29 Val-tRNA(Val) -> 1810 H+ + 1810 phosphate + 905 ADP + 905 GDP + 20 tRNA(Ala) + 18 tRNA(Arg) + 34 tRNA(Asn) + 23 tRNA(Asp) + 8 tRNA(Cys) + 24 tRNA(Gln) + 18 tRNA(Glu) + 27 tRNA(Gly) + 9 tRNA(His) + 24 tRNA(Ile) + 47 tRNA(Leu) + 34 tRNA(Lys) + 11 tRNA(Met) + 24 tRNA(Phe) + 22 tRNA(Pro) + 32 tRNA(Ser) + 17 tRNA(Thr) + 9 tRNA(Trp) + 22 tRNA(Tyr) + 29 tRNA(Val) + YKL106W_peptide | cytoplasm | - | - | -
r_YKL120W_peptide_translation | 1302 H2O + 651 ATP + 651 GTP + 26 Ala-tRNA(Ala) + 10 Arg-tRNA(Arg) + 15 Asn-tRNA(Asn) + 9 Asp-tRNA(Asp) + 3 Cys-tRNA(Cys) + 17 Gln-tRNA(Gln) + 12 Glu-tRNA(Glu) + 32 Gly-tRNA(Gly) + 5 His-tRNA(His) + 30 Ile-tRNA(Ile) + 28 Leu-tRNA(Leu) + 24 Lys-tRNA(Lys) + 10 Met-tRNA(Met) + 14 Phe-tRNA(Phe) + 11 Pro-tRNA(Pro) + 22 Ser-tRNA(Ser) + 18 Thr-tRNA(Thr) + 2 Trp-tRNA(Trp) + 11 Tyr-tRNA(Tyr) + 26 Val-tRNA(Val) -> 1302 H+ + 1302 phosphate + 651 ADP + 651 GDP + 26 tRNA(Ala) + 10 tRNA(Arg) + 15 tRNA(Asn) + 9 tRNA(Asp) + 3 tRNA(Cys) + 17 tRNA(Gln) + 12 tRNA(Glu) + 32 tRNA(Gly) + 5 tRNA(His) + 30 tRNA(Ile) + 28 tRNA(Leu) + 24 tRNA(Lys) + 10 tRNA(Met) + 14 tRNA(Phe) + 11 tRNA(Pro) + 22 tRNA(Ser) + 18 tRNA(Thr) + 2 tRNA(Trp) + 11 tRNA(Tyr) + 26 tRNA(Val) + YKL120W_peptide | cytoplasm | - | - | -
r_YKL127W_peptide_translation | 2286 H2O + 1143 ATP + 1143 GTP + 41 Ala-tRNA(Ala) + 23 Arg-tRNA(Arg) + 27 Asn-tRNA(Asn) + 34 Asp-tRNA(Asp) + 7 Cys-tRNA(Cys) + 13 Gln-tRNA(Gln) + 34 Glu-tRNA(Glu) + 54 Gly-tRNA(Gly) + 10 His-tRNA(His) + 42 Ile-tRNA(Ile) + 46 Leu-tRNA(Leu) + 44 Lys-tRNA(Lys) + 6 Met-tRNA(Met) + 32 Phe-tRNA(Phe) + 30 Pro-tRNA(Pro) + 34 Ser-tRNA(Ser) + 31 Thr-tRNA(Thr) + 7 Trp-tRNA(Trp) + 24 Tyr-tRNA(Tyr) + 32 Val-tRNA(Val) -> 2286 H+ + 2286 phosphate + 1143 ADP + 1143 GDP + 41 tRNA(Ala) + 23 tRNA(Arg) + 27 tRNA(Asn) + 34 tRNA(Asp) + 7 tRNA(Cys) + 13 tRNA(Gln) + 34 tRNA(Glu) + 54 tRNA(Gly) + 10 tRNA(His) + 42 tRNA(Ile) + 46 tRNA(Leu) + 44 tRNA(Lys) + 6 tRNA(Met) + 32 tRNA(Phe) + 30 tRNA(Pro) + 34 tRNA(Ser) + 31 tRNA(Thr) + 7 tRNA(Trp) + 24 tRNA(Tyr) + 32 tRNA(Val) + YKL127W_peptide | cytoplasm | - | - | -
r_YKL132C_peptide_translation | 1726 H2O + 863 ATP + 863 GTP + 21 Ala-tRNA(Ala) + 22 Arg-tRNA(Arg) + 24 Asn-tRNA(Asn) + 22 Asp-tRNA(Asp) + 14 Cys-tRNA(Cys) + 18 Gln-tRNA(Gln) + 24 Glu-tRNA(Glu) + 22 Gly-tRNA(Gly) + 9 His-tRNA(His) + 36 Ile-tRNA(Ile) + 54 Leu-tRNA(Leu) + 23 Lys-tRNA(Lys) + 4 Met-tRNA(Met) + 12 Phe-tRNA(Phe) + 17 Pro-tRNA(Pro) + 35 Ser-tRNA(Ser) + 29 Thr-tRNA(Thr) + 5 Trp-tRNA(Trp) + 12 Tyr-tRNA(Tyr) + 28 Val-tRNA(Val) -> 1726 H+ + 1726 phosphate + 863 ADP + 863 GDP + 21 tRNA(Ala) + 22 tRNA(Arg) + 24 tRNA(Asn) + 22 tRNA(Asp) + 14 tRNA(Cys) + 18 tRNA(Gln) + 24 tRNA(Glu) + 22 tRNA(Gly) + 9 tRNA(His) + 36 tRNA(Ile) + 54 tRNA(Leu) + 23 tRNA(Lys) + 4 tRNA(Met) + 12 tRNA(Phe) + 17 tRNA(Pro) + 35 tRNA(Ser) + 29 tRNA(Thr) + 5 tRNA(Trp) + 12 tRNA(Tyr) + 28 tRNA(Val) + YKL132C_peptide | cytoplasm | - | - | -
r_YKL140W_peptide_translation | 2198 H2O + 1099 ATP + 1099 GTP + 28 Ala-tRNA(Ala) + 24 Arg-tRNA(Arg) + 37 Asn-tRNA(Asn) + 37 Asp-tRNA(Asp) + 6 Cys-tRNA(Cys) + 16 Gln-tRNA(Gln) + 26 Glu-tRNA(Glu) + 15 Gly-tRNA(Gly) + 19 His-tRNA(His) + 48 Ile-tRNA(Ile) + 55 Leu-tRNA(Leu) + 33 Lys-tRNA(Lys) + 12 Met-tRNA(Met) + 34 Phe-tRNA(Phe) + 25 Pro-tRNA(Pro) + 49 Ser-tRNA(Ser) + 29 Thr-tRNA(Thr) + 9 Trp-tRNA(Trp) + 15 Tyr-tRNA(Tyr) + 32 Val-tRNA(Val) -> 2198 H+ + 2198 phosphate + 1099 ADP + 1099 GDP + 28 tRNA(Ala) + 24 tRNA(Arg) + 37 tRNA(Asn) + 37 tRNA(Asp) + 6 tRNA(Cys) + 16 tRNA(Gln) + 26 tRNA(Glu) + 15 tRNA(Gly) + 19 tRNA(His) + 48 tRNA(Ile) + 55 tRNA(Leu) + 33 tRNA(Lys) + 12 tRNA(Met) + 34 tRNA(Phe) + 25 tRNA(Pro) + 49 tRNA(Ser) + 29 tRNA(Thr) + 9 tRNA(Trp) + 15 tRNA(Tyr) + 32 tRNA(Val) + YKL140W_peptide | cytoplasm | - | - | -
r_YKL141W_peptide_translation | 798 H2O + 399 ATP + 399 GTP + 18 Ala-tRNA(Ala) + 9 Arg-tRNA(Arg) + 7 Asn-tRNA(Asn) + Asp-tRNA(Asp) + 5 Gln-tRNA(Gln) + 6 Glu-tRNA(Glu) + 14 Gly-tRNA(Gly) + 5 His-tRNA(His) + 12 Ile-tRNA(Ile) + 33 Leu-tRNA(Leu) + 13 Lys-tRNA(Lys) + 6 Met-tRNA(Met) + 10 Phe-tRNA(Phe) + 5 Pro-tRNA(Pro) + 19 Ser-tRNA(Ser) + 16 Thr-tRNA(Thr) + 4 Trp-tRNA(Trp) + 9 Tyr-tRNA(Tyr) + 7 Val-tRNA(Val) -> 798 H+ + 798 phosphate + 399 ADP + 399 GDP + 18 tRNA(Ala) + 9 tRNA(Arg) + 7 tRNA(Asn) + tRNA(Asp) + 5 tRNA(Gln) + 6 tRNA(Glu) + 14 tRNA(Gly) + 5 tRNA(His) + 12 tRNA(Ile) + 33 tRNA(Leu) + 13 tRNA(Lys) + 6 tRNA(Met) + 10 tRNA(Phe) + 5 tRNA(Pro) + 19 tRNA(Ser) + 16 tRNA(Thr) + 4 tRNA(Trp) + 9 tRNA(Tyr) + 7 tRNA(Val) + YKL141W_peptide | cytoplasm | - | - | -
r_YKL146W_peptide_translation | 2774 H2O + 1387 ATP + 1387 GTP + 54 Ala-tRNA(Ala) + 25 Arg-tRNA(Arg) + 41 Asn-tRNA(Asn) + 19 Asp-tRNA(Asp) + 9 Cys-tRNA(Cys) + 18 Gln-tRNA(Gln) + 30 Glu-tRNA(Glu) + 50 Gly-tRNA(Gly) + 18 His-tRNA(His) + 46 Ile-tRNA(Ile) + 76 Leu-tRNA(Leu) + 31 Lys-tRNA(Lys) + 12 Met-tRNA(Met) + 37 Phe-tRNA(Phe) + 36 Pro-tRNA(Pro) + 78 Ser-tRNA(Ser) + 39 Thr-tRNA(Thr) + 8 Trp-tRNA(Trp) + 23 Tyr-tRNA(Tyr) + 43 Val-tRNA(Val) -> 2774 H+ + 2774 phosphate + 1387 ADP + 1387 GDP + 54 tRNA(Ala) + 25 tRNA(Arg) + 41 tRNA(Asn) + 19 tRNA(Asp) + 9 tRNA(Cys) + 18 tRNA(Gln) + 30 tRNA(Glu) + 50 tRNA(Gly) + 18 tRNA(His) + 46 tRNA(Ile) + 76 tRNA(Leu) + 31 tRNA(Lys) + 12 tRNA(Met) + 37 tRNA(Phe) + 36 tRNA(Pro) + 78 tRNA(Ser) + 39 tRNA(Thr) + 8 tRNA(Trp) + 23 tRNA(Tyr) + 43 tRNA(Val) + YKL146W_peptide | cytoplasm | - | - | -
r_YKL148C_peptide_translation | 2566 H2O + 1283 ATP + 1283 GTP + 61 Ala-tRNA(Ala) + 39 Arg-tRNA(Arg) + 23 Asn-tRNA(Asn) + 36 Asp-tRNA(Asp) + 11 Cys-tRNA(Cys) + 19 Gln-tRNA(Gln) + 38 Glu-tRNA(Glu) + 58 Gly-tRNA(Gly) + 26 His-tRNA(His) + 31 Ile-tRNA(Ile) + 51 Leu-tRNA(Leu) + 34 Lys-tRNA(Lys) + 16 Met-tRNA(Met) + 19 Phe-tRNA(Phe) + 23 Pro-tRNA(Pro) + 40 Ser-tRNA(Ser) + 48 Thr-tRNA(Thr) + 7 Trp-tRNA(Trp) + 21 Tyr-tRNA(Tyr) + 40 Val-tRNA(Val) -> 2566 H+ + 2566 phosphate + 1283 ADP + 1283 GDP + 61 tRNA(Ala) + 39 tRNA(Arg) + 23 tRNA(Asn) + 36 tRNA(Asp) + 11 tRNA(Cys) + 19 tRNA(Gln) + 38 tRNA(Glu) + 58 tRNA(Gly) + 26 tRNA(His) + 31 tRNA(Ile) + 51 tRNA(Leu) + 34 tRNA(Lys) + 16 tRNA(Met) + 19 tRNA(Phe) + 23 tRNA(Pro) + 40 tRNA(Ser) + 48 tRNA(Thr) + 7 tRNA(Trp) + 21 tRNA(Tyr) + 40 tRNA(Val) + YKL148C_peptide | cytoplasm | - | - | -
r_YKL150W_peptide_translation | 1214 H2O + 607 ATP + 607 GTP + 15 Ala-tRNA(Ala) + 7 Arg-tRNA(Arg) + 16 Asn-tRNA(Asn) + 20 Asp-tRNA(Asp) + Cys-tRNA(Cys) + 12 Gln-tRNA(Gln) + 15 Glu-tRNA(Glu) + 20 Gly-tRNA(Gly) + 10 His-tRNA(His) + 15 Ile-tRNA(Ile) + 26 Leu-tRNA(Leu) + 31 Lys-tRNA(Lys) + 6 Met-tRNA(Met) + 23 Phe-tRNA(Phe) + 19 Pro-tRNA(Pro) + 22 Ser-tRNA(Ser) + 15 Thr-tRNA(Thr) + 3 Trp-tRNA(Trp) + 9 Tyr-tRNA(Tyr) + 18 Val-tRNA(Val) -> 1214 H+ + 1214 phosphate + 607 ADP + 607 GDP + 15 tRNA(Ala) + 7 tRNA(Arg) + 16 tRNA(Asn) + 20 tRNA(Asp) + tRNA(Cys) + 12 tRNA(Gln) + 15 tRNA(Glu) + 20 tRNA(Gly) + 10 tRNA(His) + 15 tRNA(Ile) + 26 tRNA(Leu) + 31 tRNA(Lys) + 6 tRNA(Met) + 23 tRNA(Phe) + 19 tRNA(Pro) + 22 tRNA(Ser) + 15 tRNA(Thr) + 3 tRNA(Trp) + 9 tRNA(Tyr) + 18 tRNA(Val) + YKL150W_peptide | cytoplasm | - | - | -
r_YKL152C_peptide_translation | 994 H2O + 497 ATP + 497 GTP + 24 Ala-tRNA(Ala) + 12 Arg-tRNA(Arg) + 11 Asn-tRNA(Asn) + 16 Asp-tRNA(Asp) + 8 Gln-tRNA(Gln) + 17 Glu-tRNA(Glu) + 15 Gly-tRNA(Gly) + 4 His-tRNA(His) + 11 Ile-tRNA(Ile) + 28 Leu-tRNA(Leu) + 24 Lys-tRNA(Lys) + 3 Met-tRNA(Met) + 6 Phe-tRNA(Phe) + 16 Pro-tRNA(Pro) + 15 Ser-tRNA(Ser) + 8 Thr-tRNA(Thr) + 5 Trp-tRNA(Trp) + 9 Tyr-tRNA(Tyr) + 16 Val-tRNA(Val) -> 994 H+ + 994 phosphate + 497 ADP + 497 GDP + 24 tRNA(Ala) + 12 tRNA(Arg) + 11 tRNA(Asn) + 16 tRNA(Asp) + 8 tRNA(Gln) + 17 tRNA(Glu) + 15 tRNA(Gly) + 4 tRNA(His) + 11 tRNA(Ile) + 28 tRNA(Leu) + 24 tRNA(Lys) + 3 tRNA(Met) + 6 tRNA(Phe) + 16 tRNA(Pro) + 15 tRNA(Ser) + 8 tRNA(Thr) + 5 tRNA(Trp) + 9 tRNA(Tyr) + 16 tRNA(Val) + YKL152C_peptide | cytoplasm | - | - | -
r_YKL165C_peptide_translation | 3682 H2O + 1841 ATP + 1841 GTP + 43 Ala-tRNA(Ala) + 30 Arg-tRNA(Arg) + 43 Asn-tRNA(Asn) + 43 Asp-tRNA(Asp) + 5 Cys-tRNA(Cys) + 26 Gln-tRNA(Gln) + 39 Glu-tRNA(Glu) + 46 Gly-tRNA(Gly) + 26 His-tRNA(His) + 88 Ile-tRNA(Ile) + 108 Leu-tRNA(Leu) + 42 Lys-tRNA(Lys) + 20 Met-tRNA(Met) + 77 Phe-tRNA(Phe) + 34 Pro-tRNA(Pro) + 78 Ser-tRNA(Ser) + 56 Thr-tRNA(Thr) + 17 Trp-tRNA(Trp) + 45 Tyr-tRNA(Tyr) + 54 Val-tRNA(Val) -> 3682 H+ + 3682 phosphate + 1841 ADP + 1841 GDP + 43 tRNA(Ala) + 30 tRNA(Arg) + 43 tRNA(Asn) + 43 tRNA(Asp) + 5 tRNA(Cys) + 26 tRNA(Gln) + 39 tRNA(Glu) + 46 tRNA(Gly) + 26 tRNA(His) + 88 tRNA(Ile) + 108 tRNA(Leu) + 42 tRNA(Lys) + 20 tRNA(Met) + 77 tRNA(Phe) + 34 tRNA(Pro) + 78 tRNA(Ser) + 56 tRNA(Thr) + 17 tRNA(Trp) + 45 tRNA(Tyr) + 54 tRNA(Val) + YKL165C_peptide | cytoplasm | - | - | -
r_YKL174C_peptide_translation | 2478 H2O + 1239 ATP + 1239 GTP + 33 Ala-tRNA(Ala) + 15 Arg-tRNA(Arg) + 32 Asn-tRNA(Asn) + 27 Asp-tRNA(Asp) + 8 Cys-tRNA(Cys) + 10 Gln-tRNA(Gln) + 32 Glu-tRNA(Glu) + 34 Gly-tRNA(Gly) + 13 His-tRNA(His) + 55 Ile-tRNA(Ile) + 78 Leu-tRNA(Leu) + 26 Lys-tRNA(Lys) + 18 Met-tRNA(Met) + 44 Phe-tRNA(Phe) + 24 Pro-tRNA(Pro) + 54 Ser-tRNA(Ser) + 34 Thr-tRNA(Thr) + 9 Trp-tRNA(Trp) + 21 Tyr-tRNA(Tyr) + 52 Val-tRNA(Val) -> 2478 H+ + 2478 phosphate + 1239 ADP + 1239 GDP + 33 tRNA(Ala) + 15 tRNA(Arg) + 32 tRNA(Asn) + 27 tRNA(Asp) + 8 tRNA(Cys) + 10 tRNA(Gln) + 32 tRNA(Glu) + 34 tRNA(Gly) + 13 tRNA(His) + 55 tRNA(Ile) + 78 tRNA(Leu) + 26 tRNA(Lys) + 18 tRNA(Met) + 44 tRNA(Phe) + 24 tRNA(Pro) + 54 tRNA(Ser) + 34 tRNA(Thr) + 9 tRNA(Trp) + 21 tRNA(Tyr) + 52 tRNA(Val) + YKL174C_peptide | cytoplasm | - | - | -
r_YKL181W_peptide_translation | 1714 H2O + 857 ATP + 857 GTP + 30 Ala-tRNA(Ala) + 26 Arg-tRNA(Arg) + 18 Asn-tRNA(Asn) + 35 Asp-tRNA(Asp) + 8 Cys-tRNA(Cys) + 15 Gln-tRNA(Gln) + 27 Glu-tRNA(Glu) + 32 Gly-tRNA(Gly) + 12 His-tRNA(His) + 37 Ile-tRNA(Ile) + 35 Leu-tRNA(Leu) + 23 Lys-tRNA(Lys) + 12 Met-tRNA(Met) + 10 Phe-tRNA(Phe) + 15 Pro-tRNA(Pro) + 33 Ser-tRNA(Ser) + 17 Thr-tRNA(Thr) + Trp-tRNA(Trp) + 10 Tyr-tRNA(Tyr) + 32 Val-tRNA(Val) -> 1714 H+ + 1714 phosphate + 857 ADP + 857 GDP + 30 tRNA(Ala) + 26 tRNA(Arg) + 18 tRNA(Asn) + 35 tRNA(Asp) + 8 tRNA(Cys) + 15 tRNA(Gln) + 27 tRNA(Glu) + 32 tRNA(Gly) + 12 tRNA(His) + 37 tRNA(Ile) + 35 tRNA(Leu) + 23 tRNA(Lys) + 12 tRNA(Met) + 10 tRNA(Phe) + 15 tRNA(Pro) + 33 tRNA(Ser) + 17 tRNA(Thr) + tRNA(Trp) + 10 tRNA(Tyr) + 32 tRNA(Val) + YKL181W_peptide | cytoplasm | - | - | -
r_YKL182W_peptide_translation | 8210 H2O + 4105 ATP + 4105 GTP + 128 Ala-tRNA(Ala) + 73 Arg-tRNA(Arg) + 98 Asn-tRNA(Asn) + 114 Asp-tRNA(Asp) + 15 Cys-tRNA(Cys) + 72 Gln-tRNA(Gln) + 136 Glu-tRNA(Glu) + 134 Gly-tRNA(Gly) + 39 His-tRNA(His) + 136 Ile-tRNA(Ile) + 179 Leu-tRNA(Leu) + 139 Lys-tRNA(Lys) + 43 Met-tRNA(Met) + 112 Phe-tRNA(Phe) + 109 Pro-tRNA(Pro) + 147 Ser-tRNA(Ser) + 131 Thr-tRNA(Thr) + 23 Trp-tRNA(Trp) + 62 Tyr-tRNA(Tyr) + 162 Val-tRNA(Val) -> 8210 H+ + 8210 phosphate + 4105 ADP + 4105 GDP + 128 tRNA(Ala) + 73 tRNA(Arg) + 98 tRNA(Asn) + 114 tRNA(Asp) + 15 tRNA(Cys) + 72 tRNA(Gln) + 136 tRNA(Glu) + 134 tRNA(Gly) + 39 tRNA(His) + 136 tRNA(Ile) + 179 tRNA(Leu) + 139 tRNA(Lys) + 43 tRNA(Met) + 112 tRNA(Phe) + 109 tRNA(Pro) + 147 tRNA(Ser) + 131 tRNA(Thr) + 23 tRNA(Trp) + 62 tRNA(Tyr) + 162 tRNA(Val) + YKL182W_peptide | cytoplasm | - | - | -